RA8 (SystemsBioinformatics/pub-data): adenosylcobalamin biosynthesis from cobyrinate a,c-diamide I
Organism: Pseudomonas putida KT2440
6 reactions and 6 genes.

1. cob(I)yrinic acid a,c-diamide adenosyltransferase (R344-RXN), EC 2.5.1.17
   ATP + cob(I)yrinate a,c-diamide => adenosyl-cobyrinate a,c-diamide + PPPi  (system)
   Genes: PP_1672

2. adenosyl-cobyric acid synthase;adenosyl-cobyrate synthase (R345-RXN), EC 6.3.5.10
   4 ATP + adenosyl-cobyrinate a,c-diamide + 4 L-glutamine + 4 H2O => 4 ADP + adenosylcobyrate + 4 L-glutamate + 4 H+ + 4 phosphate  (system)
   Genes: PP_1677

3. adenosylcobinamide-phosphate synthase (RXN-6261), EC 6.3.1.10
   ATP + adenosylcobyrate + (R)-1-amino-2-propanol O-2-phosphate => adenosyl-cobinamide phosphate + ADP + H+ + phosphate  (system)
   Genes: PP_1675

4. cobinamide phosphate guanylyltransferase;GTP:adenosylcobinamide-phosphate guanylyltransferase (COBINPGUANYLYLTRANS-RXN), EC 2.7.7.62
   adenosyl-cobinamide phosphate + GTP + H+ => adenosylcobinamide-GDP + diphosphate  (system)
   Genes: PP_1678

5. adenosyl-cobalamin-5'-phosphate synthase;adenosylcobalamin synthase;adenosylcobinamide-GDP:alpha-ribazole-5-phosphate ribazoletransferase;cobalamin 5'-phosphate synthase (COBALAMIN5PSYN-RXN), EC 2.7.8.26
   adenosylcobinamide-GDP + alpha-ribazole 5'-phosphate => adenosylcobalamin 5'-phosphate + GMP + H+  (system)
   Genes: PP_1681

6. nicotinate D-ribonucleotide:5,6-dimethylbenzimidazole phospho-D-ribosyltransferase;nicotinate-nucleotide--dimethylbenzimidazole phosphoribosyltransferase (DMBPPRIBOSYLTRANS-RXN), EC 2.4.2.21
   5,6-dimethylbenzimidazole + beta-nicotinate D-ribonucleotide => alpha-ribazole 5'-phosphate + nicotinate + H+  (system)
   Genes: PP_1679